Path2Models BMID000000140668: Nitrotoluene degradation
Organism: Arthrobacter aurescens (strain TC1)
1 reaction and 1 gene.
The model assigns no subsystems; reactions are grouped by the KEGG pathway of their KEGG reaction, so a group may be only a fragment of its pathway. Arrows are two-way because the pipeline did not curate directions.

reaction | equation | compartment | EC | gene rule | PMID
MNXR17778_i: R08034 | 2,4-Diamino-6-nitrotoluene <=> 2,4-Diamino-6-hydroxylaminotoluene | intracellular | 1.12.7.2, 1.12.99.6, 1.2.7.1, 1.2.7.4, 1.2.99.2, 2.1.1.245 | AAur_1922 | -